Actinoplanes_sp_OR16_lcp (mifne/co-cultivation-metabolic-atlas): Oxidative Phosphorylation
Organism: Actinoplanes sp. OR16
28 reactions and 61 genes.
The model file names no subsystems; reactions are grouped by the subsystem or pathway that their identifiers have in BiGG, VMH, KEGG or MetaCyc, so a group may be only a fragment of its pathway.

1. Calcium transport via ABC system, EC 3.6.3.8
   ATP [cytosol] + Calcium [extracellular space] + H2O [cytosol] → ADP [cytosol] + Calcium [cytosol] + H+ [cytosol] + Phosphate [cytosol]
   Genes: ACTI_39600

2. Cytochrome oxidase bd (ubiquinol-8: 2 protons)
   2 H+ [cytosol] + 0.5 O2 [cytosol] + Ubiquinol-8 [cytosol] → H2O [cytosol] + 2 H+ [extracellular space] + Ubiquinone-8 [cytosol]
   Genes: (ACTI_72920 and ACTI_72930) or (ACTI_72920 and ACTI_75200)

3. Formate dehydrogenase (quinone-8) (periplasm)
   Formate [periplasm] + 2 H+ [cytosol] + Ubiquinone-8 [cytosol] → CO2 [periplasm] + H+ [periplasm] + Ubiquinol-8 [cytosol]
   Genes: ACTI_83850 or (ACTI_83850 and ACTI_83860)

4. Glycerol-3-phosphate dehydrogenase (ubiquinone-8)
   Glycerol 3-phosphate + Ubiquinone-8 → Dihydroxyacetone phosphate + Ubiquinol-8  (cytosol)
   Genes: ACTI_82570

5. Glucose dehydrogenase (ubiquinone-8 as acceptor) (periplasm)
   D-Glucose [periplasm] + H2O [periplasm] + Ubiquinone-8 [cytosol] → D-Gluconate [periplasm] + H+ [periplasm] + Ubiquinol-8 [cytosol]
   Genes: ACTI_04270 or ACTI_11470

6. D-lactate dehydrogenase
   D-Lactate + Ubiquinone-8 → Pyruvate + Ubiquinol-8  (cytosol)
   Genes: ACTI_23090 and ACTI_75920

7. Pyruvate oxidase
   H2O + Pyruvate + Ubiquinone-8 → Acetate + CO2 + Ubiquinol-8  (cytosol)
   Genes: ACTI_07960

8. L-Lactate dehydrogenase (ubiquinone), EC 1.1.2.3
   L-Lactate + Ubiquinone-8 → Pyruvate + Ubiquinol-8  (cytosol)
   Genes: ACTI_49080 or (ACTI_54340 and ACTI_54350 and ACTI_54360)

9. NADH dehydrogenase (ubiquinone-8 & 3 protons) (periplasm), EC 1.6.5.3
   4 H+ [cytosol] + NADH [cytosol] + Ubiquinone-8 [cytosol] → 3 H+ [periplasm] + NAD+ [cytosol] + Ubiquinol-8 [cytosol]
   Genes: ACTI_26350 or (ACTI_26350 and ACTI_26420) or (ACTI_26350 and ACTI_26500) or (ACTI_26350 and ACTI_26420 and ACTI_26480)

10. NADH dehydrogenase (demethylmenaquinone-8 & 3 protons) (periplasm), EC 1.6.5.3
   2-Demethylmenaquinone 8 [cytosol] + 4 H+ [cytosol] + NADH [cytosol] → 2-Demethylmenaquinol 8 [cytosol] + 3 H+ [periplasm] + NAD+ [cytosol]
   Genes: ACTI_26350 or (ACTI_26350 and ACTI_26420) or (ACTI_26350 and ACTI_26420 and ACTI_26480)

11. NADH dehydrogenase (ubiquinone-8 )
   H+ + NADH + Ubiquinone-8 → NAD+ + Ubiquinol-8  (cytosol)
   Genes: ACTI_26350 or ACTI_30450 or ACTI_51970 or ACTI_81490

12. NADH dehydrogenase (demethylmenaquinone-8 & 0 protons)
   2-Demethylmenaquinone 8 + H+ + NADH → 2-Demethylmenaquinol 8 + NAD+  (cytosol)
   Genes: ACTI_26350 or ACTI_30450 or (ACTI_23590 and ACTI_23600 and ACTI_23610 and ACTI_23620 and ACTI_23630 and ACTI_23640 and ACTI_23650 and ACTI_23660 and ACTI_23670 and ACTI_23680 and ACTI_23690 and ACTI_23700 and ACTI_23710 and ACTI_23720)

13. NADPH Quinone Reductase (Ubiquinone-8)
   H+ + NADPH + Ubiquinone-8 → NADP+ + Ubiquinol-8  (cytosol)
   Genes: ACTI_52690 or ACTI_59560

14. NAD transhydrogenase, EC 1.6.1.1, 1.6.1.2, 1.6.1.3
   NAD+ + NADPH → NADH + NADP+  (cytosol)
   Genes: ACTI_29000 or ACTI_58400 or (ACTI_58390 and ACTI_58400)

15. Nitrite Reductase (NADH), EC 1.7.1.15, 1.7.1.4
   5 H+ + 3 NADH + Nitrite → 2 H2O + 3 NAD+ + Ammonium  (cytosol)
   Genes: (ACTI_22900 and ACTI_57050) or (ACTI_57050 and ACTI_57060)

16. Polyphosphate kinase
   ATP + Phosphate → ADP + Diphosphate  (cytosol)
   Genes: ACTI_01140

17. Polyphosphate kinase
   ATP + Diphosphate → ADP + Inorganic triphosphate  (cytosol)
   Genes: ACTI_01140 or ACTI_11080

18. NAD(P) transhydrogenase (periplasm), EC 1.6.1.1
   2 H+ [periplasm] + NADH [cytosol] + NADP+ [cytosol] → 2 H+ [cytosol] + NAD+ [cytosol] + NADPH [cytosol]
   Genes: ACTI_58390 and ACTI_58400

19. Thioredoxin reductase (NADPH), EC 1.6.4.5, 1.8.1.9
   H+ + NADPH + Oxidized thioredoxin → NADP+ + Reduced thioredoxin  (cytosol)
   Genes: ACTI_06520 or ACTI_11770 or ACTI_15570 or ACTI_21170 or ACTI_21180 or ACTI_45660 or ACTI_55450 or ACTI_80900

20. Ubiquinol   cytochrome c reductase
   2 Ferricytochrome c C42H52FeN8O6S2 [cytosol] + 2 H+ [cytosol] + Ubiquinol-8 [cytosol] → 2 Ferrocytochrome c C42H53FeN8O6S2 [cytosol] + 2 H+ [periplasm] + Ubiquinone-8 [cytosol]

21. CYO1b
   2 Ferrocytochrome c C42H53FeN8O6S2 + 0.5 O2 → 2 Ferricytochrome c C42H52FeN8O6S2 + H2O  (cytosol)
   Genes: ACTI_29970 and ACTI_35170 and ACTI_35230 and ACTI_37380

22. Cytochrome oxidase bd (menaquinol-8: 2 protons) (periplasm)
   2 H+ [cytosol] + Menaquinol 8 [cytosol] + 0.5 O2 [cytosol] → H2O [cytosol] + 2 H+ [periplasm] + Menaquinone 8 [cytosol]
   Genes: ACTI_72930 and ACTI_72940

23. Formate Dehydrogenase (menaquinone-8) (periplasm)
   Formate [periplasm] + 2 H+ [cytosol] + Menaquinone 8 [cytosol] → CO2 [periplasm] + H+ [periplasm] + Menaquinol 8 [cytosol]
   Genes: ACTI_83850 or (ACTI_83850 and ACTI_83860)

24. Formate Dehydrogenase (menaquinone-8) (periplasm), EC 1.2.2.1
   Formate [periplasm] + 2 H+ [cytosol] + Menaquinone 8 [cytosol] → CO2 [cytosol] + H+ [periplasm] + Menaquinol 8 [cytosol]
   Genes: ACTI_83850

25. L-Lactate dehydrogenase (menaquinone), EC 1.1.2.3
   L-Lactate + Menaquinone 8 → Menaquinol 8 + Pyruvate  (cytosol)
   Genes: ACTI_49080 or (ACTI_54340 and ACTI_54350 and ACTI_54360)

26. NADH dehydrogenase (menaquinone-8 & 0 protons)
   H+ + Menaquinone 8 + NADH → Menaquinol 8 + NAD+  (cytosol)
   Genes: ACTI_08540 or ACTI_26350 or ACTI_30450 or (ACTI_23590 and ACTI_23600 and ACTI_23610 and ACTI_23620 and ACTI_23630 and ACTI_23640 and ACTI_23650 and ACTI_23660 and ACTI_23670 and ACTI_23680 and ACTI_23690 and ACTI_23700 and ACTI_23710 and ACTI_23720)

27. NADH dehydrogenase (menaquinone-8 & 3 protons) (periplasm), EC 1.6.5.3
   4 H+ [cytosol] + Menaquinone 8 [cytosol] + NADH [cytosol] → 3 H+ [periplasm] + Menaquinol 8 [cytosol] + NAD+ [cytosol]
   Genes: ACTI_26350 or (ACTI_26350 and ACTI_26420) or (ACTI_26350 and ACTI_26420 and ACTI_26480)

28. NADPH Quinone Reductase (Menaquinone-8)
   H+ + Menaquinone 8 + NADPH → Menaquinol 8 + NADP+  (cytosol)
   Genes: ACTI_08540

Genes: ACTI_39600, ACTI_29970, ACTI_35170, ACTI_35230, ACTI_37380, ACTI_72920, ACTI_72930, ACTI_75200, ACTI_72940, ACTI_83850, ACTI_83860, ACTI_82570, ACTI_04270, ACTI_11470, ACTI_23090, ACTI_75920, ACTI_49080, ACTI_54340, ACTI_54350, ACTI_54360, ACTI_08540, ACTI_26350, ACTI_30450, ACTI_23590, ACTI_23600, ACTI_23610, ACTI_23620, ACTI_23630, ACTI_23640, ACTI_23650, ACTI_23660, ACTI_23670, ACTI_23680, ACTI_23690, ACTI_23700, ACTI_23710, ACTI_23720, ACTI_26420, ACTI_26500, ACTI_26480, ACTI_51970, ACTI_81490, ACTI_52690, ACTI_59560, ACTI_29000, ACTI_58400, ACTI_58390, ACTI_22900, ACTI_57050, ACTI_57060, ACTI_07960, ACTI_01140, ACTI_11080, ACTI_06520, ACTI_11770, ACTI_15570, ACTI_21170, ACTI_21180, ACTI_45660, ACTI_55450, ACTI_80900